# Cardiolipin Biosynthesis CL(16:0/18:1(9Z)/18:3(9Z,12Z,15Z)/20:4(5Z,8Z,11Z,14Z)) (SMP0098489, PW099512)

Organism: Drosophila melanogaster
Category: Metabolite Pathway / Metabolic

## Description
Cardiolipin (CL) is an important component of the inner mitochondrial membrane where it constitutes about 20% of the total lipid composition. It is essential for the optimal function of numerous enzymes that are involved in mitochondrial energy metabolism (Wikipedia). Cardiolipin biosynthesis occurs mainly in the mitochondria, but there also exists an alternative synthesis route for CDP-diacylglycerol that takes place in the endoplasmic reticulum. This second route may supplement this pathway. All membrane-localized enzymes are coloured dark green in the image. First, dihydroxyacetone phosphate (or glycerone phosphate) from glycolysis is used by the cytosolic enzyme glycerol-3-phosphate dehydrogenase [NAD(+)] to synthesize sn-glycerol 3-phosphate. Second, the mitochondrial outer membrane enzyme glycerol-3-phosphate acyltransferase esterifies an acyl-group to the sn-1 position of sn-glycerol 3-phosphate to form 1-acyl-sn-glycerol 3-phosphate (lysophosphatidic acid or LPA). Third, the enzyme 1-acyl-sn-glycerol-3-phosphate acyltransferase converts LPA into phosphatidic acid (PA or 1,2-diacyl-sn-glycerol 3-phosphate) by esterifying an acyl-group to the sn-2 position of the glycerol backbone. PA is then transferred to the inner mitochondrial membrane to continue cardiolipin synthesis. Fourth, magnesium-dependent phosphatidate cytidylyltransferase catalyzes the conversion of PA into CDP-diacylglycerol. Fifth, CDP-diacylglycerol--glycerol-3-phosphate 3-phosphatidyltransferase synthesizes phosphatidylglycerophosphate (PGP). Sixth, phosphatidylglycerophosphatase and protein-tyrosine phosphatase dephosphorylates PGP to form phosphatidylglycerol (PG). Last, cardiolipin synthase catalyzes the synthesis of cardiolipin by transferring a phosphatidyl group from a second CDP-diacylglycerol to PG. It requires a divalent metal cation cofactor.

## Steps
1. NADH + Dihydroxyacetone phosphate + Hydrogen Ion => NAD + Glycerol 3-phosphate; enzyme: Glycerol-3-phosphate dehydrogenase [NAD(+)], cytoplasmic (Gpdh)
2. Palmityl-CoA + Glycerol 3-phosphate => Coenzyme A + LPA(16:0/0:0); enzyme: BcDNA.GH07066 (mino)
3. Oleoyl-CoA + LPA(16:0/0:0) => Coenzyme A + PA(16:0/18:1(9Z)); enzyme: 1-acyl-sn-glycerol-3-phosphate acyltransferase (Agpat1)
4. Transport: PA(16:0/18:1(9Z)) [Mitochondrial Outer Membrane] => PA(16:0/18:1(9Z)) [Mitochondrial Inner Membrane]
5. PA(16:0/18:1(9Z)) + Cytidine triphosphate => CDP-DG(16:0/18:1(9Z)) + Pyrophosphate; enzyme: Phosphatidate cytidylyltransferase (CdsA-RA); EC 2.7.7.41
6. CDP-DG(16:0/18:1(9Z)) + Glycerol 3-phosphate => Cytidine monophosphate + PGP(16:0/18:1(9Z)); enzyme: CDP-diacylglycerol--glycerol-3-phosphate 3-phosphatidyltransferase (PL D); EC 2.7.8.5
7. Water + PGP(16:0/18:1(9Z)) => PG(16:0/18:1(9Z)) + Phosphate; enzyme: Phosphatidylglycerophosphatase and protein-tyrosine phosphatase 1 (PTPMT1)
8. CDP-DG(18:3(9Z,12Z,15Z)/20:4(5Z,8Z,11Z,14Z)) + PG(16:0/18:1(9Z)) => Cytidine monophosphate + CL(16:0/18:1(9Z)/18:3(9Z,12Z,15Z)/20:4(5Z,8Z,11Z,14Z)); enzyme: Probable cardiolipin synthase (CMP-forming) (CLS)

## Linked pathways
Glycolysis via Dihydroxyacetone phosphate

## Proteins
Phosphatidate cytidylyltransferase (CdsA-RA, B6IDT4); BcDNA.GH07066 (mino, Q9Y137); 1-acyl-sn-glycerol-3-phosphate acyltransferase (Agpat1, Q9VYJ4); Glycerol-3-phosphate dehydrogenase [NAD(+)], cytoplasmic (Gpdh, Q9VML0); CDP-diacylglycerol--glycerol-3-phosphate 3-phosphatidyltransferase (PL D, Q9VE36); Phosphatidylglycerophosphatase and protein-tyrosine phosphatase 1 (PTPMT1, Q9VCI6); Probable cardiolipin synthase (CMP-forming) (CLS, Q9VBN4)

## Metabolites
CDP-DG(16:0/18:1(9Z)); CDP-DG(18:3(9Z,12Z,15Z)/20:4(5Z,8Z,11Z,14Z)); CL(16:0/18:1(9Z)/18:3(9Z,12Z,15Z)/20:4(5Z,8Z,11Z,14Z)); Coenzyme A; Cytidine monophosphate; Cytidine triphosphate; Dihydroxyacetone phosphate; Glycerol 3-phosphate; Hydrogen Ion; LPA(16:0/0:0); NAD; NADH; Oleoyl-CoA; PA(16:0/18:1(9Z)); PG(16:0/18:1(9Z)); PGP(16:0/18:1(9Z)); Palmityl-CoA; Phosphate; Pyrophosphate; Water

## References
PMID 21676256, PMID 22409430, PMID 21985965, PMID 10731132, PMID 12537568, PMID 12537572